A KEGG organism pathway
Organism: Gordonia sp. JH63 (Prokaryotes > Bacteria > Actinomycetota > Gordonia)
Genes are placed on KEGG's reference pathway by orthology. The organism may not use every step.

[Interactions and regulation (reference wiring, genes placed by orthology)]
  Orthophosphate is linked to GR168_04615 [senX3] (relation type not given).
  GR168_04615 [senX3] activates GR168_04620 [regX3] by phosphorylation.
  GR168_04620 [regX3] induces expression of pstS and GR168_04615 [senX3].
  Potassium cation activates GR168_19270 [kdpD].
  GR168_19270 [kdpD] activates GR168_19265 [kdpE] by phosphorylation.
  GR168_19265 [kdpE] induces expression of kdpA and kdpB.

[Genes]
  GR168_07695: alkaline phosphatase [K01113; EC 3.1.3.1]
  [EC:3.1.3.1]
  GR168_10330: alkaline phosphatase [K01113; EC 3.1.3.1]
  GR168_04615: two-component sensor histidine kinase [K07768; EC 2.7.13.3]
  GR168_04620: response regulator [K07776]
  pstS (GR168_18490): (GenBank) phosphate ABC transporter substrate-binding protein PstS [K02040]
  GR168_08735: trypsin-like serine protease [K04771; EC 3.4.21.107]
  GR168_19270: DUF4118 domain-containing protein [K07646; EC 2.7.13.3]
  GR168_19265: response regulator [K07667]
  kdpA (GR168_19285): (GenBank) potassium-transporting ATPase subunit KdpA [K01546]
  kdpB (GR168_19280): (GenBank) potassium-transporting ATPase subunit KdpB [K01547; EC 7.2.2.6]
  GR168_19275: potassium-transporting ATPase subunit

The pathway described above: Two-component system - Gordonia sp. JH63
KEGG pathway goj02020
Class: Environmental Information Processing > Signal transduction
